Sulfur metabolism in Staphylococcus epidermidis NIHLM031
Subsystem of AGORA2 Staphylococcus epidermidis NIHLM031, a genome-scale metabolic model of Staphylococcus epidermidis NIHLM031, version 2.01. It holds 9 reactions and 16 genes.

- S-Alkyl-L-cysteine S-oxide ⇌ 2-aminoacrylic acid + Alkyl sulfenate in the cytosol. S-Alkyl-L-cysteine S-oxide alkyl-sulfenate-lyase, encoded by HMPREF9980_RS04775 or WP_002501264.1 or WP_002458584.1.
- Menaquinol 8 + Phosphoadenosine phosphosulfate → 2 H+ + Menaquinone 8 + adenosine 3,5-bismonophosphate(4-) + Sulfite in the cytosol. Adenosine phosphosulfate reductase (Menaquinol) (EC 1.8.4.8), encoded by 979214.3.1620_12.peg.
- 5 H+ + 3 NADPH + Sulfite → 3 H2O + Hydrogen sulfide + 3 NADP+ in the cytosol. sulfite reductase (NADPH2) (EC 1.8.1.2), encoded by 979214.3.1617_14.peg or 979214.3.1618_15.peg or 979214.3.1619_15.peg.
- 2 Reduced glutathione + thiosulfate(2-) ⇌ Oxidized glutathione + Hydrogen sulfide + Sulfite in the cytosol. Thiosulfate thiol sulfurtransferase, encoded by WP_002501158.1 or WP_002446018.1 or HMPREF9980_RS05935.
- 2 Aryl thiol + Hydroperoxide ⇌ H2O + alcohol + Oxidized thiol-containing reductant (R-S-S-R) in the cytosol. thiol-containing-reductant:hydroperoxide oxidoreductase, encoded by WP_002447697.1 or WP_002458538.1.
- Acetoacetate + Coenzyme M + NADP+ ⇌ CO2 + NADPH + 2-(2-Oxopropylthio)ethanesulfonate in the cytosol. 2-mercaptoethanesulfonate,acetoacetate:NADP+ oxidoreductase, encoded by WP_002457584.1.
- H2O + S-Methyl-3-phospho-1-thio-D-glycerate ⇌ H+ + S-Methyl-1-thio-D-glycerate + phosphate in the cytosol. S-Methyl-3-phospho-1-thio-D-glycerate phosphohydrolase, encoded by HMPREF9980_RS09195.
- H2O + Phosphoadenosine phosphosulfate + Reduced thioredoxin → AMP + 2 H+ + phosphate + Sulfite + Oxidized thioredoxin in the cytosol. AMP,sulfite:thioredoxin-disulfide oxidoreductase(adenosine-5-phosphosulfate-forming) (EC 1.8.4.10), encoded by HMPREF9980_RS04060 and HMPREF9980_RS04060.
- H+ + NADPH + Oxidized thioredoxin ⇌ NADP+ + Reduced thioredoxin in the cytosol. Thioredoxin reductase (EC 1.8.1.9), encoded by HMPREF9980_RS06555.

Genes: HMPREF9980_RS04775, WP_002501264.1, WP_002458584.1, 979214.3.1620_12.peg, WP_002447697.1, WP_002458538.1, WP_002457584.1, HMPREF9980_RS09195, HMPREF9980_RS04060, 979214.3.1617_14.peg, 979214.3.1618_15.peg, 979214.3.1619_15.peg, HMPREF9980_RS06555, WP_002501158.1, WP_002446018.1, HMPREF9980_RS05935